Mycolic acid biosynthesis in an organism or community that the file does not name
Subsystem of Automatically generated from KEGG database (SysBioChalmers/RAVEN), a genome-scale metabolic model of an organism or community that the file does not name. It holds 30 reactions.

- ATP + Acetyl-CoA + H2CO3 <-> ADP + Phosphate + Malonyl-CoA. acetyl-CoA:carbon-dioxide ligase (ADP-forming) (EC 6.4.1.2), no gene assigned.
- Malonyl-CoA + ACP <-> CoA + Malonyl-acyl-carrierprotein-. malonyl-CoA:[acyl-carrier-protein] S-malonyltransferase (EC 2.3.1.39, 2.3.1.85, 2.3.1.86, 2.3.1.-), no gene assigned.
- Malonyl-acyl-carrierprotein- + C22865 <-> CO2 + ACP + C22866. ultra-long-chain-mono-unsaturated-acyl-[acyl-carrier protein]:malonyl-[acyl-carrier protein] C-acyltransferase (decarboxylating) (EC 2.3.1.293), no gene assigned.
- CoA + apo-ACP <-> Adenosine 3-5-bisphosphate + ACP. CoA:apo-[acyl-carrier-protein] pantetheinephosphotransferase (EC 2.7.8.7, 2.7.8.-), no gene assigned.
- Malonyl-acyl-carrierprotein- + C22869 <-> CO2 + ACP + C22870. ultra-long-chain-di-unsaturated-acyl-[acyl-carrier protein]:malonyl-[acyl-carrier protein] C-acyltransferase (decarboxylating) (EC 2.3.1.294), no gene assigned.
- ATP + ACP + C22873 <-> PPi + AMP + C22874. meromycolic-acid:holo-[acp Pks13] ligase (EC 6.2.1.-), no gene assigned. General reaction
- TRHL + C22857 + C22874 <-> CoA + CO2 + ACP + C22875. R13275, no gene assigned. General reaction
- NADP + C22876 <-> NADPH + H+ + C22875. R13276, no gene assigned. General reaction
- NADP + C22871 <-> NADPH + H+ + C22870. ultra-long-chain-di-unsaturated-(3R)-3-hydroxyacyl-[acyl-carrier protein]:NADP+ oxidoreductase (EC 1.1.1.-), no gene assigned. General reaction
- NADP + C22867 <-> NADPH + H+ + C22866. ultra-long-chain-mono-unsaturated-(3R)-3-hydroxyacyl-[acyl-carrier protein]:NADP+ oxidoreductase (EC 1.1.1.-), no gene assigned. General reaction
- Malonyl-acyl-carrierprotein- + Long-chain acyl-CoA -> CoA + CO2 + C22858. long-chain-acyl-CoA:malonyl-[acyl-carrier protein] C-acyltransferase (EC 2.3.1.301), no gene assigned. General reaction
- Malonyl-acyl-carrierprotein- + Acyl-[acyl-carrier protein] -> CO2 + ACP + C22858. long-chain-acyl-[acyl-carrier protein]:malonyl-[acyl-carrier protein] C-acyltransferase (decarboxylating) (EC 2.3.1.293), no gene assigned. General reaction
- Malonyl-acyl-carrierprotein- + C22861 -> CO2 + ACP + C22862. very-long-chain-acyl-[acyl-carrier protein]:malonyl-[acyl-carrier protein] C-acyltransferase (decarboxylating) (EC 2.3.1.293), no gene assigned. General reaction
- Acetyl-CoA + 2n C00080 + n C00004 + n C00005 + n C00083 <-> Long-chain acyl-CoA + n C00001 + n C00003 + n C00006 + n C00010 + n C00011. acyl-CoA:malonyl-CoA C-acyltransferase (decarboxylating, oxoacyl- and enoyl-reducing, NADH) (EC 2.3.1.-), no gene assigned. With undefined stoichiometry reaction
- Acetyl-CoA + 2n C00080 + n C00004 + n C00005 + n C00083 -> C20876 + n C00001 + n C00003 + n C00006 + n C00010 + n C00011. acyl-CoA:malonyl-CoA C-acyltransferase (decarboxylating, oxoacyl- and enoyl-reducing, NADH, very-long-chain acyl-CoA forming) (EC 2.3.1.-), no gene assigned. With undefined stoichiometry reaction
- ATP + H2CO3 + C20876 <-> ADP + Phosphate + C22857. very-long-chain acyl-CoA:carbon-dioxide ligase (ADP-forming) (EC 6.4.1.-), no gene assigned. General reaction
- NADP + C22859 -> NADPH + H+ + C22858. long-chain-(3R)-3-hydroxyacyl-[acyl-carrier protein]:NADP+ oxidoreductase (EC 1.1.1.-), no gene assigned. General reaction
- C22859 -> H2O + C22860. long-chain-(3R)-3-hydroxyacyl-[acyl-carrier protein] hydro-lyase (long-chain trans-2-enoyl-[acyl-carrier protein]-forming) (EC 4.2.1.-), no gene assigned. General reaction
- NAD + Acyl-[acyl-carrier protein] -> NADH + H+ + C22860. long-chain-acyl-[acyl-carrier protein]:NAD+ oxidoreductase (EC 1.3.1.118), no gene assigned. General reaction
- NADP + C22863 -> NADPH + H+ + C22862. very-long-chain-(3R)-3-hydroxyacyl-[acyl-carrier protein]:NADP+ oxidoreductase (EC 1.1.1.-), no gene assigned. General reaction
- C22863 -> H2O + C22864. very-long-chain-(3R)-3-hydroxyacyl-[acyl-carrier protein] hydro-lyase (very-long-chain trans-2-enoyl-[acyl-carrier protein]-forming) (EC 4.2.1.-), no gene assigned. General reaction
- NAD + C22861 -> NADH + H+ + C22864. very-long-chain-acyl-[acyl-carrier protein]:NAD+ oxidoreductase (EC 1.3.1.118), no gene assigned. General reaction
- C22867 <-> H2O + C22868. ultra-long-chain-mono-unsaturated-(3R)-3-hydroxyacyl-[acyl-carrier protein] hydro-lyase (ultra-long-chain mono-unsaturated trans-2-enoyl-[acyl-carrier protein]-forming) (EC 4.2.1.-), no gene assigned. General reaction
- NAD + C22865 <-> NADH + H+ + C22868. ultra-long-chain-mono-unsaturated-acyl-[acyl-carrier protein]:NAD+ oxidoreductase (EC 1.3.1.118), no gene assigned. General reaction
- C22871 <-> H2O + C22872. ultra-long-chain-di-unsaturated-(3R)-3-hydroxyacyl-[acyl-carrier protein] hydro-lyase (ultra-long-chain di-unsaturated trans-2-enoyl-[acyl-carrier protein]-forming) (EC 4.2.1.-), no gene assigned. General reaction
- NAD + C22869 <-> NADH + H+ + C22872. ultra-long-chain-di-unsaturated-acyl-[acyl-carrier protein]:NAD+ oxidoreductase (EC 1.3.1.118), no gene assigned. General reaction
- 2 C22876 <-> TRHL + C22877. trehalose monomycolate:trehalose monomycolate 6'-mycolyltransferase (EC 2.3.1.122), no gene assigned. General reaction
- C17481 + C22876 <-> TRHL + C22879. trehalose monomycolate:AGP 5-mycolyltransferase (EC 2.3.1.-), no gene assigned. General reaction
- D-Glucose + C22876 <-> TRHL + C22855. trehalose monomycolate:D-glucose 6-mycolyltransferase (EC 2.3.1.-), no gene assigned. General reaction
- H2O + C22877 <-> C22876 + C22878. R13279, no gene assigned. General reaction